A KEGG organism pathway
Organism: Crateriforma conspicua (Prokaryotes > Bacteria > Planctomycetota > Crateriforma)
Projected from a reference pathway through KEGG orthologs, so not all of it need apply to this organism.

[Reaction sequence 1]
(1) Acetyl-[acyl-carrier protein] + Malonyl-[acyl-carrier protein] => Acetoacetyl-[acp]. Acetyl-[acyl-carrier protein] + Malonyl-[acyl-carrier protein] <=> Acetoacetyl-[acp] + CO2 + Acyl-carrier protein (R04355, EC 2.3.1.179). Catalysed by 3-oxoacyl-[acyl-carrier-protein] synthase II: fabF_1 (Mal65_03290), fabF_3 (Mal65_26670), fabF_4 (Mal65_41260), fabF_5 (Mal65_44330).
(2) Acetoacetyl-[acp] => (3R)-3-Hydroxybutanoyl-[acyl-carrier protein]. (3R)-3-Hydroxybutanoyl-[acyl-carrier protein] + NADP+ <=> Acetoacetyl-[acp] + NADPH + H+ (R04533, EC 1.1.1.100). Catalysed by 3-oxoacyl-[acyl-carrier protein] reductase: ycdF_1 (Mal65_04900), fabG_1 (Mal65_06880), fabG_3 (Mal65_15800), fabG_5 (Mal65_22000), fabG_6 (Mal65_29880), fabG_8 (Mal65_43070), fabG_9 (Mal65_44310).
(3) (3R)-3-Hydroxybutanoyl-[acyl-carrier protein] => But-2-enoyl-[acyl-carrier protein]. (3R)-3-Hydroxybutanoyl-[acyl-carrier protein] <=> But-2-enoyl-[acyl-carrier protein] + H2O (R04428, EC 4.2.1.59). Catalysed by 3-hydroxyacyl-[acyl-carrier-protein] dehydratase: fabZ_1 (Mal65_03300), fabZ_2 (Mal65_03320), fabZ_3 (Mal65_08350), fabZ_4 (Mal65_30390).
(4) But-2-enoyl-[acyl-carrier protein] => Butyryl-[acp]. Butyryl-[acp] + NAD+ <=> But-2-enoyl-[acyl-carrier protein] + NADH + H+ (R04429, EC 1.3.1.9). Catalysed by enoyl-[acyl-carrier protein] reductase I: fabI_1 (Mal65_09580), fabI_2 (Mal65_30400). Alternatively: Butyryl-[acp] + NADP+ <=> But-2-enoyl-[acyl-carrier protein] + NADPH + H+ (R04430, EC 1.3.1.10, 1.3.1.104). Catalysed by enoyl-[acyl-carrier protein] reductase I: fabI_1, fabI_2; enoyl-[acyl-carrier protein] reductase III: fabL (Mal65_35400).
(5) Butyryl-[acp] + Malonyl-[acyl-carrier protein] => 3-Oxohexanoyl-[acp]. Butyryl-[acp] + Malonyl-[acyl-carrier protein] <=> 3-Oxohexanoyl-[acp] + CO2 + Acyl-carrier protein (R04952, EC 2.3.1.179). Catalysed by 3-oxoacyl-[acyl-carrier-protein] synthase II: fabF_1, fabF_3, fabF_4, fabF_5.
(6) 3-Oxohexanoyl-[acp] => (3R)-3-Hydroxyhexanoyl-[acyl-carrier protein]. (3R)-3-Hydroxyhexanoyl-[acyl-carrier protein] + NADP+ <=> 3-Oxohexanoyl-[acp] + NADPH + H+ (R04953, EC 1.1.1.100). Catalysed by 3-oxoacyl-[acyl-carrier protein] reductase: ycdF_1, fabG_1, fabG_3, fabG_5, fabG_6, fabG_8, fabG_9.
(7) (3R)-3-Hydroxyhexanoyl-[acyl-carrier protein] => trans-Hex-2-enoyl-[acp]. (3R)-3-Hydroxyhexanoyl-[acyl-carrier protein] <=> trans-Hex-2-enoyl-[acp] + H2O (R04954, EC 4.2.1.59). Catalysed by 3-hydroxyacyl-[acyl-carrier-protein] dehydratase: fabZ_1, fabZ_2, fabZ_3, fabZ_4.
(8) trans-Hex-2-enoyl-[acp] => Hexanoyl-[acp]. Hexanoyl-[acp] + NAD+ <=> trans-Hex-2-enoyl-[acp] + NADH + H+ (R04955, EC 1.3.1.9). Catalysed by enoyl-[acyl-carrier protein] reductase I: fabI_1, fabI_2. Alternatively: Hexanoyl-[acp] + NADP+ <=> trans-Hex-2-enoyl-[acp] + NADPH + H+ (R04956, EC 1.3.1.10, 1.3.1.104). Catalysed by enoyl-[acyl-carrier protein] reductase I: fabI_1, fabI_2; enoyl-[acyl-carrier protein] reductase III: fabL.
(9) Hexanoyl-[acp] + Malonyl-[acyl-carrier protein] => 3-Oxooctanoyl-[acp]. Hexanoyl-[acp] + Malonyl-[acyl-carrier protein] <=> 3-Oxooctanoyl-[acp] + CO2 + Acyl-carrier protein (R04957, EC 2.3.1.179). Catalysed by 3-oxoacyl-[acyl-carrier-protein] synthase II: fabF_1, fabF_3, fabF_4, fabF_5.
(10) 3-Oxooctanoyl-[acp] => (3R)-3-Hydroxyoctanoyl-[acyl-carrier protein]. (3R)-3-Hydroxyoctanoyl-[acyl-carrier protein] + NADP+ <=> 3-Oxooctanoyl-[acp] + NADPH + H+ (R04536, EC 1.1.1.100). Catalysed by 3-oxoacyl-[acyl-carrier protein] reductase: ycdF_1, fabG_1, fabG_3, fabG_5, fabG_6, fabG_8, fabG_9.
(11) (3R)-3-Hydroxyoctanoyl-[acyl-carrier protein] => trans-Oct-2-enoyl-[acp]. (3R)-3-Hydroxyoctanoyl-[acyl-carrier protein] <=> trans-Oct-2-enoyl-[acp] + H2O (R04537, EC 4.2.1.59). Catalysed by 3-hydroxyacyl-[acyl-carrier-protein] dehydratase: fabZ_1, fabZ_2, fabZ_3, fabZ_4.
(12) trans-Oct-2-enoyl-[acp] => Octanoyl-[acp]. Octanoyl-[acp] + NAD+ <=> trans-Oct-2-enoyl-[acp] + NADH + H+ (R04958, EC 1.3.1.9). Catalysed by enoyl-[acyl-carrier protein] reductase I: fabI_1, fabI_2. Alternatively: Octanoyl-[acp] + NADP+ <=> trans-Oct-2-enoyl-[acp] + NADPH + H+ (R04959, EC 1.3.1.10, 1.3.1.104). Catalysed by enoyl-[acyl-carrier protein] reductase I: fabI_1, fabI_2; enoyl-[acyl-carrier protein] reductase III: fabL.
(13) Octanoyl-[acp] + Malonyl-[acyl-carrier protein] => 3-Oxodecanoyl-[acp]. Octanoyl-[acp] + Malonyl-[acyl-carrier protein] <=> 3-Oxodecanoyl-[acp] + CO2 + Acyl-carrier protein (R04960, EC 2.3.1.179). Catalysed by 3-oxoacyl-[acyl-carrier-protein] synthase II: fabF_1, fabF_3, fabF_4, fabF_5.
(14) 3-Oxodecanoyl-[acp] => (3R)-3-Hydroxydecanoyl-[acyl-carrier protein]. (3R)-3-Hydroxydecanoyl-[acyl-carrier protein] + NADP+ <=> 3-Oxodecanoyl-[acp] + NADPH (R04534, EC 1.1.1.100). Catalysed by 3-oxoacyl-[acyl-carrier protein] reductase: ycdF_1, fabG_1, fabG_3, fabG_5, fabG_6, fabG_8, fabG_9.
(15) (3R)-3-Hydroxydecanoyl-[acyl-carrier protein] => trans-Dec-2-enoyl-[acp]. (3R)-3-Hydroxydecanoyl-[acyl-carrier protein] <=> trans-Dec-2-enoyl-[acp] + H2O (R04535, EC 4.2.1.59). Catalysed by 3-hydroxyacyl-[acyl-carrier-protein] dehydratase: fabZ_1, fabZ_2, fabZ_3, fabZ_4.
(16) trans-Dec-2-enoyl-[acp] => Decanoyl-[acp]. Decanoyl-[acp] + NAD+ <=> trans-Dec-2-enoyl-[acp] + NADH + H+ (R04961, EC 1.3.1.9). Catalysed by enoyl-[acyl-carrier protein] reductase I: fabI_1, fabI_2. Alternatively: Decanoyl-[acp] + NADP+ <=> trans-Dec-2-enoyl-[acp] + NADPH + H+ (R04962, EC 1.3.1.10, 1.3.1.104). Catalysed by enoyl-[acyl-carrier protein] reductase I: fabI_1, fabI_2; enoyl-[acyl-carrier protein] reductase III: fabL.
(17) Decanoyl-[acp] + Malonyl-[acyl-carrier protein] => 3-Oxododecanoyl-[acp]. Decanoyl-[acp] + Malonyl-[acyl-carrier protein] <=> 3-Oxododecanoyl-[acp] + CO2 + Acyl-carrier protein (R04963, EC 2.3.1.179). Catalysed by 3-oxoacyl-[acyl-carrier-protein] synthase II: fabF_1, fabF_3, fabF_4, fabF_5.
(18) 3-Oxododecanoyl-[acp] => (3R)-3-Hydroxydodecanoyl-[acyl-carrier protein]. (3R)-3-Hydroxydodecanoyl-[acyl-carrier protein] + NADP+ <=> 3-Oxododecanoyl-[acp] + NADPH + H+ (R04964, EC 1.1.1.100). Catalysed by 3-oxoacyl-[acyl-carrier protein] reductase: ycdF_1, fabG_1, fabG_3, fabG_5, fabG_6, fabG_8, fabG_9.
(19) (3R)-3-Hydroxydodecanoyl-[acyl-carrier protein] => trans-Dodec-2-enoyl-[acp]. (3R)-3-Hydroxydodecanoyl-[acyl-carrier protein] <=> trans-Dodec-2-enoyl-[acp] + H2O (R04965, EC 4.2.1.59). Catalysed by 3-hydroxyacyl-[acyl-carrier-protein] dehydratase: fabZ_1, fabZ_2, fabZ_3, fabZ_4.
(20) trans-Dodec-2-enoyl-[acp] => Dodecanoyl-[acyl-carrier protein]. Dodecanoyl-[acyl-carrier protein] + NAD+ <=> trans-Dodec-2-enoyl-[acp] + NADH + H+ (R04724, EC 1.3.1.9). Catalysed by enoyl-[acyl-carrier protein] reductase I: fabI_1, fabI_2. Alternatively: Dodecanoyl-[acyl-carrier protein] + NADP+ <=> trans-Dodec-2-enoyl-[acp] + NADPH + H+ (R04725, EC 1.3.1.10, 1.3.1.104). Catalysed by enoyl-[acyl-carrier protein] reductase I: fabI_1, fabI_2; enoyl-[acyl-carrier protein] reductase III: fabL.
(21) Dodecanoyl-[acyl-carrier protein] + Malonyl-[acyl-carrier protein] => 3-Oxotetradecanoyl-[acp]. Dodecanoyl-[acyl-carrier protein] + Malonyl-[acyl-carrier protein] <=> 3-Oxotetradecanoyl-[acp] + CO2 + Acyl-carrier protein (R04726, EC 2.3.1.179). Catalysed by 3-oxoacyl-[acyl-carrier-protein] synthase II: fabF_1, fabF_3, fabF_4, fabF_5.
(22) 3-Oxotetradecanoyl-[acp] => (3R)-3-Hydroxytetradecanoyl-[acyl-carrier protein]. (3R)-3-Hydroxytetradecanoyl-[acyl-carrier protein] + NADP+ <=> 3-Oxotetradecanoyl-[acp] + NADPH + H+ (R04566, EC 1.1.1.100). Catalysed by 3-oxoacyl-[acyl-carrier protein] reductase: ycdF_1, fabG_1, fabG_3, fabG_5, fabG_6, fabG_8, fabG_9.
(23) (3R)-3-Hydroxytetradecanoyl-[acyl-carrier protein] => trans-Tetradec-2-enoyl-[acp]. (3R)-3-Hydroxytetradecanoyl-[acyl-carrier protein] <=> trans-Tetradec-2-enoyl-[acp] + H2O (R04568, EC 4.2.1.59). Catalysed by 3-hydroxyacyl-[acyl-carrier-protein] dehydratase: fabZ_1, fabZ_2, fabZ_3, fabZ_4.
(24) trans-Tetradec-2-enoyl-[acp] => Tetradecanoyl-[acp]. Tetradecanoyl-[acp] + NAD+ <=> trans-Tetradec-2-enoyl-[acp] + NADH + H+ (R04966, EC 1.3.1.9). Catalysed by enoyl-[acyl-carrier protein] reductase I: fabI_1, fabI_2. Alternatively: Tetradecanoyl-[acp] + NADP+ <=> trans-Tetradec-2-enoyl-[acp] + NADPH + H+ (R04967, EC 1.3.1.10, 1.3.1.104). Catalysed by enoyl-[acyl-carrier protein] reductase I: fabI_1, fabI_2; enoyl-[acyl-carrier protein] reductase III: fabL.
(25) Tetradecanoyl-[acp] + Malonyl-[acyl-carrier protein] => 3-Oxohexadecanoyl-[acp]. Tetradecanoyl-[acp] + Malonyl-[acyl-carrier protein] <=> 3-Oxohexadecanoyl-[acp] + CO2 + Acyl-carrier protein (R04968, EC 2.3.1.179). Catalysed by 3-oxoacyl-[acyl-carrier-protein] synthase II: fabF_1, fabF_3, fabF_4, fabF_5.
(26) 3-Oxohexadecanoyl-[acp] => (3R)-3-Hydroxypalmitoyl-[acyl-carrier protein]. (3R)-3-Hydroxypalmitoyl-[acyl-carrier protein] + NADP+ <=> 3-Oxohexadecanoyl-[acp] + NADPH + H+ (R04543, EC 1.1.1.100). Catalysed by 3-oxoacyl-[acyl-carrier protein] reductase: ycdF_1, fabG_1, fabG_3, fabG_5, fabG_6, fabG_8, fabG_9.
(27) (3R)-3-Hydroxypalmitoyl-[acyl-carrier protein] => trans-Hexadec-2-enoyl-[acp]. (3R)-3-Hydroxypalmitoyl-[acyl-carrier protein] <=> trans-Hexadec-2-enoyl-[acp] + H2O (R04544, EC 4.2.1.59). Catalysed by 3-hydroxyacyl-[acyl-carrier-protein] dehydratase: fabZ_1, fabZ_2, fabZ_3, fabZ_4.
(28) trans-Hexadec-2-enoyl-[acp] => Hexadecanoyl-[acp]. Hexadecanoyl-[acp] + NAD+ <=> trans-Hexadec-2-enoyl-[acp] + NADH + H+ (R04969, EC 1.3.1.9). Catalysed by enoyl-[acyl-carrier protein] reductase I: fabI_1, fabI_2. Alternatively: Hexadecanoyl-[acp] + NADP+ <=> trans-Hexadec-2-enoyl-[acp] + NADPH + H+ (R04970, EC 1.3.1.10, 1.3.1.104). Catalysed by enoyl-[acyl-carrier protein] reductase I: fabI_1, fabI_2; enoyl-[acyl-carrier protein] reductase III: fabL.

[Reaction sequence 2 (genes listed for only part of it)]
(1) Acetyl-CoA => Malonyl-CoA. ATP + Acetyl-CoA + HCO3- <=> ADP + Orthophosphate + Malonyl-CoA (R00742, EC 6.4.1.2). Catalysed by acetyl-CoA carboxylase, biotin carboxylase subunit: accC (Mal65_36950); acetyl-CoA carboxylase carboxyl transferase subunit alpha: accA (Mal65_46520); acetyl-CoA carboxylase carboxyl transferase subunit beta: accD (Mal65_12570); acetyl-CoA carboxylase biotin carboxyl carrier protein: accB (Mal65_36960).
(2) Malonyl-CoA => Malonyl-[acyl-carrier protein]. Malonyl-CoA + Acyl-carrier protein <=> CoA + Malonyl-[acyl-carrier protein] (R01626, EC 2.3.1.39). Catalysed by [acyl-carrier-protein] S-malonyltransferase: fabD (Mal65_44300).
(3) From the substrate of step 1: Acetyl-CoA => Acetyl-[acyl-carrier protein]. Reaction R01624. No gene is listed for this step.
(4) Acetyl-[acyl-carrier protein] + Malonyl-[acyl-carrier protein] => Acetoacetyl-[acp]. Reaction R04355 (fabF_1, fabF_3, fabF_4, fabF_5), as in step 1 of reaction sequence 1.
  Alternative to steps 3-4: Acetyl-CoA + Malonyl-[acyl-carrier protein] => Acetoacetyl-[acp]. Acetyl-CoA + Malonyl-[acyl-carrier protein] <=> Acetoacetyl-[acp] + CoA + CO2 (R10707, EC 2.3.1.180). Catalysed by 3-oxoacyl-[acyl-carrier-protein] synthase III: fabH_1 (Mal65_19450), fabH_3 (Mal65_33940).

[Further reactions]
  Hexadecanoic acid => Palmitoyl-CoA. ATP + Hexadecanoic acid + CoA <=> AMP + Palmitoyl-CoA + Diphosphate (R01280, EC 6.2.1.3). Catalysed by long-chain-fatty-acid---CoA ligase: lcfB_2 (Mal65_41040).
  Hexadecanoyl-[acp] => 3-Oxostearoyl-[acp]. Hexadecanoyl-[acp] + Malonyl-[acyl-carrier protein] <=> 3-Oxostearoyl-[acp] + Acyl-carrier protein + CO2 (R07762, EC 2.3.1.179). Catalysed by 3-oxoacyl-[acyl-carrier-protein] synthase II: fabF_1, fabF_3, fabF_4, fabF_5.
  3-Oxostearoyl-[acp] => (3R)-3-Hydroxyoctadecanoyl-[acyl-carrier protein]. 3-Oxostearoyl-[acp] + NADPH + H+ <=> (3R)-3-Hydroxyoctadecanoyl-[acyl-carrier protein] + NADP+ (R07763, EC 1.1.1.100). Catalysed by 3-oxoacyl-[acyl-carrier protein] reductase: ycdF_1, fabG_1, fabG_3, fabG_5, fabG_6, fabG_8, fabG_9.
  (3R)-3-Hydroxyoctadecanoyl-[acyl-carrier protein] => (2E)-Octadecenoyl-[acp]. (3R)-3-Hydroxyoctadecanoyl-[acyl-carrier protein] <=> (2E)-Octadecenoyl-[acp] + H2O (R07764, EC 2.3.1.-, 4.2.1.-). Catalysed by 3-hydroxyacyl-[acyl-carrier-protein] dehydratase: fabZ_1, fabZ_2, fabZ_3, fabZ_4.
  (2E)-Octadecenoyl-[acp] => Octadecanoyl-[acyl-carrier protein]. (2E)-Octadecenoyl-[acp] + NADH + H+ <=> Octadecanoyl-[acyl-carrier protein] + NAD+ (R07765, EC 1.3.1.9). Catalysed by enoyl-[acyl-carrier protein] reductase I: fabI_1, fabI_2.

The pathway described above: Fatty acid metabolism - Crateriforma conspicua
KEGG pathway ccop01212
Class: Pathway map

[Modules complete in this genome]
  beta-Oxidation, acyl-CoA synthesis (M00086)
  Fatty acid biosynthesis, initiation (M00082)
  Fatty acid biosynthesis, elongation (M00083)
